2676754.3 (emmamglass/bacterialvaginosis_interactions): Ubiquinone and other terpenoid-quinone biosynthesis
Organism: Bifidobacteriaceae bacterium NR002
7 reactions and 4 genes.
The model file names no subsystems; reactions are grouped by the subsystem or pathway that their identifiers have in BiGG, VMH, KEGG or MetaCyc, so a group may be only a fragment of its pathway.
Gene identifiers with a prefix, such as gva:HMPREF0424_0615, appear to be sequence matches in KEGG and can belong to other species.

reaction | equation | compartment | EC | gene rule | PMID
rxn04673 | 1-4-Dihydroxy-2-naphthoate + Phytyl diphosphate → Demethylphylloquinone + CO2 + PPi + 2 H+ | cytosol | 2.5.1.- | gva:HMPREF0424_0615 | -
rxn04674 | S-Adenosyl-L-methionine + Demethylphylloquinone → Vitamin K1 + S-Adenosyl-homocysteine + H+ | cytosol | 2.1.1.163 | brn:D1F64_18865 | -
R08774 | 2-Polyprenyl-6-methoxy-1,4-benzoquinone + S-Adenosyl-L-methionine ⇌ 2-Polyprenyl-3-methyl-6-methoxy-1,4-benzoquinone + S-Adenosyl-homocysteine + H+ | cytosol | 2.1.1.201 | brn:D1F64_18865 | -
S-Adenosyl-L-Methione:Demethylmenaquinone Methyltransferase | S-Adenosyl-L-methionine + 2dmmq7 ⇌ mql7 + S-Adenosyl-homocysteine + H+ | cytosol | 2.1.1.163 | brn:D1F64_18865 | -
S-adenosyl-L-methione:demethylmenaquinol methyltransferase | Demethylmenaquinol + S-Adenosyl-L-methionine ⇌ Menaquinol + S-Adenosyl-homocysteine + H+ | cytosol | 2.1.1.163 | brn:D1F64_18865 | -
Tyrosine Transaminase | L-Tyrosine + 2-Oxoglutarate ⇌ p-hydroxyphenylpyruvate + L-Glutamate | cytosol | 2.6.1.1, 2.6.1.5, 2.6.1.57 | gva:HMPREF0424_1220 or gva:HMPREF0424_0235 | -
rxn03397_c | 2-Octaprenyl-6-methoxy-1,4-benzoquinone + S-Adenosyl-L-methionine → 2-Octaprenyl-3-methyl-6-methoxy-1,4-benzoquinone + S-Adenosyl-homocysteine + H+ | cytosol | 2.1.1.201 | brn:D1F64_18865 | -

Genes: gva:HMPREF0424_0615, gva:HMPREF0424_1220, gva:HMPREF0424_0235, brn:D1F64_18865